Pentose phosphate pathway in Escherichia coli (genome 562.46712)
Subsystem of BiGGr 562_46712, a genome-scale metabolic model of Escherichia coli (genome 562.46712). It holds 12 reactions and 13 genes.
The model file names no subsystems; reactions are grouped by the subsystem or pathway that their identifiers have in BiGG, VMH, KEGG or MetaCyc, so a group may be only a fragment of its pathway.

1. glucose 6-phosphate dehydrogenase, EC 1.1.1.363, 1.1.1.49
   D-glucopyranose 6-phosphate(2-) + NADP(3-) ⇌ 6-O-phosphonato-D-glucono-1,5-lactone(2-) + hydron + NADPH(4-)  (cytosol)
   Genes: HACGFLCL_02310

2. 6-phosphogluconolactonase, EC 3.1.1.31
   6-O-phosphonato-D-glucono-1,5-lactone(2-) + water → 6-phosphonatooxy-D-gluconate + hydron  (cytosol)
   Genes: HACGFLCL_03982

3. 6-phosphogluconate dehydratase, EC 4.2.1.12
   6-phosphonatooxy-D-gluconate → 2-dehydro-3-deoxy-6-phosphonato-D-gluconate(3-) + water  (cytosol)
   Genes: HACGFLCL_02311

4. 2-dehydro-3-deoxy-phosphogluconate aldolase, EC 4.1.2.14, 4.1.2.55
   2-dehydro-3-deoxy-6-phosphonato-D-gluconate(3-) → glyceraldehyde 3-phosphate(2-) + pyruvate  (cytosol)
   Genes: HACGFLCL_02312

5. transaldolase, EC 2.2.1.2
   glyceraldehyde 3-phosphate(2-) + sedoheptulose 7-phosphate(2-) ⇌ D-erythrose 4-phosphate(2-) + beta-D-fructofuranose 6-phosphate(2-)  (cytosol)
   Genes: HACGFLCL_04813 or HACGFLCL_01384

6. Sedoheptulose 1,7-bisphosphate D-glyceraldehyde-3-phosphate-lyase, EC 4.1.2, 4.1.2.13
   sedoheptulose 1,7-bisphosphate(4-) ⇌ glycerone phosphate(2-) + D-erythrose 4-phosphate(2-)  (cytosol)
   Genes: HACGFLCL_00887

7. transketolase, EC 2.2.1.1
   D-erythrose 4-phosphate(2-) + D-xylulose 5-phosphate(2-) ⇌ beta-D-fructofuranose 6-phosphate(2-) + glyceraldehyde 3-phosphate(2-)  (cytosol)
   Genes: HACGFLCL_00873 or HACGFLCL_01383

8. transketolase, EC 2.2.1.1
   D-ribofuranose 5-phosphate(2-) + D-xylulose 5-phosphate(2-) ⇌ glyceraldehyde 3-phosphate(2-) + sedoheptulose 7-phosphate(2-)  (cytosol)
   Genes: HACGFLCL_00873 or HACGFLCL_01383

9. phosphofructokinase (s7p), EC 2.7.1, 2.7.1.11
   ATP(4-) + sedoheptulose 7-phosphate(2-) → ADP(3-) + hydron + sedoheptulose 1,7-bisphosphate(4-)  (cytosol)
   Genes: HACGFLCL_05329

10. phosphogluconate dehydrogenase, EC 1.1.1.351, 1.1.1.44
   6-phosphonatooxy-D-gluconate + NADP(3-) → carbon dioxide + NADPH(4-) + D-ribulose 5-phosphate(2-)  (cytosol)
   Genes: HACGFLCL_01955

11. ribulose 5-phosphate 3-epimerase, EC 5.1.3.1
   D-ribulose 5-phosphate(2-) ⇌ D-xylulose 5-phosphate(2-)  (cytosol)
   Genes: HACGFLCL_00453

12. ribose-5-phosphate isomerase, EC 5.3.1.6
   D-ribofuranose 5-phosphate(2-) ⇌ D-ribulose 5-phosphate(2-)  (cytosol)
   Genes: HACGFLCL_00900